Histidine metabolism in Campylobacter jejuni subsp jejuni PT14
Subsystem of AGORA2 Campylobacter jejuni subsp jejuni PT14, a genome-scale metabolic model of Campylobacter jejuni subsp jejuni PT14, version 2.01. It holds 15 reactions and 14 genes.

- ATP + 5-Phospho-alpha-D-ribose 1-diphosphate → Diphosphate + 1-(5-Phosphoribosyl)-ATP in the cytosol. ATP phosphoribosyltransferase (EC 2.4.2.17), encoded by 1201032.3.1532_1.peg.
- H2O + 1-(5-Phosphoribosyl)-ATP → H+ + Diphosphate + 1-(5-Phosphoribosyl)-AMP in the cytosol. phosphoribosyl-ATP pyrophosphatase (EC 3.6.1.31), encoded by 1201032.3.1539_5_4.peg.
- H2O + 1-(5-Phosphoribosyl)-AMP → 1-(5-Phosphoribosyl)-5-[(5-phosphoribosylamino)methylideneamino]imidazole-4-carboxamide in the cytosol. phosphoribosyl-AMP cyclohydrolase (EC 3.5.4.19), encoded by 1201032.3.1539_5_4.peg.
- 1-(5-Phosphoribosyl)-5-[(5-phosphoribosylamino)methylideneamino]imidazole-4-carboxamide ⇌ 5-[(5-phospho-1-deoxyribulos-1-ylamino)methylideneamino]-1-(5-phosphoribosyl)imidazole-4-carboxamide in the cytosol. 1-(5-phosphoribosyl)-5-[(5-phosphoribosylamino)methylideneamino)imidazole-4-carboxamide isomerase (EC 5.3.1.16), encoded by 1201032.3.1536_6.peg.
- L-glutamine + 5-[(5-phospho-1-deoxyribulos-1-ylamino)methylideneamino]-1-(5-phosphoribosyl)imidazole-4-carboxamide → 5-Amino-1-(5-Phospho-D-ribosyl)imidazole-4-carboxamide + D-erythro-1-(Imidazol-4-yl)glycerol 3-phosphate + L-glutamate + H+ in the cytosol. Imidazole-glycerol-3-phosphate synthase (EC 2.4.2.-), encoded by 1201032.3.1275_7.peg or 1201032.3.1535_7.peg.
- D-erythro-1-(Imidazol-4-yl)glycerol 3-phosphate → H2O + 3-(Imidazol-4-yl)-2-oxopropyl phosphate in the cytosol. imidazoleglycerol-phosphate dehydratase (EC 4.2.1.19), encoded by 1201032.3.1534_11_8.peg.
- 2-Oxoglutarate + L-Histidinol phosphate ⇌ L-glutamate + 3-(Imidazol-4-yl)-2-oxopropyl phosphate in the cytosol. Histidinol-phosphate aminotransferase (EC 2.6.1.9), encoded by 1201032.3.304_9.peg.
- N-Formimidoyl-L-glutamate + H2O + H+ → Formamide + L-glutamate in the cytosol. formimidoylglutamase (EC 3.5.3.8), encoded by A911_RS04700.
- H2O + L-Histidinol phosphate → L-Histidinol + phosphate in the cytosol. histidinol-phosphatase (EC 3.1.3.15), encoded by 1201032.3.1534_11_8.peg.
- H2O + L-Histidinol + 2 NAD+ → 3 H+ + L-histidine + 2 NADH in the cytosol. histidinol dehydrogenase (EC 1.1.1.23), encoded by 1201032.3.1533_15.peg.
- L-Histidinol + NAD+ ⇌ H+ + L-Histidinal + NADH in the cytosol. L-histidinol:NAD+ oxidoreductase, encoded by (A911_RS07835 or WP_002858444.1) or (WP_002858444.1 or A911_RS07835).
- H2O + L-Histidinal + NAD+ → 2 H+ + L-histidine + NADH in the cytosol. L-histidinal:NAD+ oxidoreductase, encoded by (A911_RS07835 or WP_002858444.1) or (WP_002858444.1 or A911_RS07835).
- H2O + imidazole-4-acetaldehyde + NAD+ → 2 H+ + imidazol-4-ylacetate + NADH in the cytosol. Imidazole Acetaldeyde Dehydrogenase (EC 1.2.1.3), encoded by WP_002888147.1.
- H2O + Indole-3-acetamide → indole-3-acetate + Ammonium in the cytosol. iad[c] amidohydrolase (EC 3.5.1.4), encoded by A911_RS04675.
- H2O + N-Formyl-L-aspartate ⇌ L-aspartate + Formate in the cytosol. N-Formyl-L-aspartate amidohydrolase, encoded by A911_RS00600.